phenylethylamine degradation I in Serinicoccus marinus
Subsystem of Serinicoccus-marinus (paromita98/RECONSTRUCTION-OF-GENOME-SCALE-METABOLIC-MODEL), a genome-scale metabolic model of Serinicoccus marinus. It holds 19 reactions and 4 genes.

- H2O + O2 + Tryptamine → H2O2 + NH3 + Indoleacetaldehyde in the cytosol. Tryptamine:oxygen oxidoreductase(deaminating)(flavin-containing) (EC 1.4.3.4, 1.4.3.9), no gene assigned.
- H2O + O2 + Tyramine → H2O2 + NH3 + 4-Hydroxyphenylacetaldehyde in the cytosol. Tyramine:oxygen oxidoreductase(deaminating)(flavin-containing) (EC 1.4.3.4, 1.4.3.9), no gene assigned.
- H2O + O2 + Aminoacetone → H2O2 + NH3 + 2-Oxopropanal in the cytosol. Aminoacetone:oxygen oxidoreductase(deaminating)(flavin-containing) (EC 1.4.3.4, 1.4.3.9), no gene assigned.
- H2O + O2 + Arterenol → H2O2 + NH3 + 3,4-Dihydroxymandelaldehyde in the cytosol. 4-[(1R)-2-Amino-1-hydroxyethyl]-1,2-benzenediol:oxygen oxidoreductase(deaminating)(flavin-containing) (EC 1.4.3.4, 1.4.3.9), no gene assigned.
- H2O + O2 + Phenethylamine → H2O2 + NH3 + alpha-Tolualdehyde in the cytosol. Phenethylamine:oxygen oxidoreductase (deaminating) (EC 1.4.3.4, 1.4.3.9), no gene assigned.
- H2O + NAD + alpha-Tolualdehyde ⇌ H+ + NADH + PACT in the cytosol. Phenylacetaldehyde:NAD+ oxidoreductase (EC 1.2.1.39), encoded by NZ_CP043808_1_1169361_1170830 or NZ_CP043808_1_118565_117198 or NZ_CP043808_1_1233613_1234986 or NZ_CP043808_1_1243230_1244666.
- H2O + O2 + Serotonin → H2O2 + NH3 + 5-Hydroxyindoleacetaldehyde in the cytosol. 5-Hydroxytryptamine:oxygen oxidoreductase(deaminating)(flavin-containing) (EC 1.4.3.4, 1.4.3.9), no gene assigned.
- H2O + O2 + L-Adrenaline → H2O2 + Methanamine + 3,4-Dihydroxymandelaldehyde in the cytosol. 4-[(1R)-1-Hydroxy-2-(methylamino)ethyl]-1,2-benzenediol:oxygen oxidoreductase(deaminating)(flavin-containing) (EC 1.4.3.4, 1.4.3.9), no gene assigned.
- H2O + O2 + N-Acetylputrescine → H2O2 + NH3 + N4-Acetylaminobutanal in the cytosol. N-Acetylputrescine:oxygen oxidoreductase(deaminating)(flavin-containing) (EC 1.4.3.4, 1.4.3.9), no gene assigned.
- H2O + O2 + Dopamine → H2O2 + NH3 + Protocatechuatealdehyde in the cytosol. 4-(2-Aminoethyl)-1,2-benzenediol:oxygen oxidoreductase(deaminating)(flavin-containing) (EC 1.4.3.4, 1.4.3.9), no gene assigned.
- H2O + O2 + 3-Methylhistamine → H2O2 + NH3 + Methylimidazoleacetaldehyde in the cytosol. N-Methylhistamine:oxygen oxidoreductase (deaminating) (copper-containing) (EC 1.4.3.4, 1.4.3.9), no gene assigned.
- H2O + O2 + 3-Methoxytyramine → H2O2 + NH3 + 3-Methoxy-4-hydroxyphenylacetaldehyde in the cytosol. 3-Methoxytyramine:oxygen oxidoreductase (deaminating) (copper-containing) (EC 1.4.3.4, 1.4.3.9), no gene assigned.
- H2O + O2 + L-Normetanephrine → H2O2 + NH3 + 3-Methoxy-4-hydroxyphenylglycolaldehyde in the cytosol. L-Normetanephrine:oxygen oxidoreductase (deaminating) (copper-containing) (EC 1.4.3.4, 1.4.3.9), no gene assigned.
- H2O + O2 + L-Metanephrine → H2O2 + Methanamine + 3-Methoxy-4-hydroxyphenylglycolaldehyde in the cytosol. L-Metanephrine:oxygen oxidoreductase (deaminating) (flavin-containing) (EC 1.4.3.4, 1.4.3.9), no gene assigned.
- O2 + 3-Hydroxykynurenamine → H2O2 + NH3 + Quinoline-4,8-diol in the cytosol. 3-Hydroxykynurenamine:oxygen oxidoreductase(deaminating)(flavin-containing) (EC 1.4.3.4, 1.4.3.9), no gene assigned.
- O2 + 5-Hydroxykynurenamine → H2O2 + NH3 + Quinoline-4,6-diol in the cytosol. 5-Hydroxykynurenamine:oxygen oxidoreductase(deaminating)(flavin-containing) (EC 1.4.3.4, 1.4.3.9), no gene assigned.
- H2O + O2 + Didemethylcitalopram → H2O2 + NH3 + Citalopram aldehyde in the cytosol. didemethylcitalopram:oxygen oxidoreductase(deaminating)(flavin-containing) (EC 1.4.3.4, 1.4.3.9), no gene assigned.
- H2O + O2 + Citalopram → H2O2 + Citalopram aldehyde + (CH3)2NH in the cytosol. Citalopram:oxygen oxidoreductase(deaminating)(flavin-containing) (EC 1.4.3.4, 1.4.3.9), no gene assigned.
- H2O + O2 + Demethylcitalopram → H2O2 + Methanamine + Citalopram aldehyde in the cytosol. Demethylcitalopram:oxygen oxidoreductase(deaminating)(flavin-containing) (EC 1.4.3.4, 1.4.3.9), no gene assigned.